AGORA 1.03 Yersinia enterocolitica subsp. enterocolitica 8081: Tyrosine metabolism
Organism: Yersinia enterocolitica subsp. enterocolitica 8081
8 reactions and 7 genes.

1. 3, 4-Dihydroxyphenylethyleneglycol:NAD+ Oxidoreductase, EC 1.1.1.1
   3,4-Dihydroxymandelaldehyde + H+ + NADH <=> 3,4-Dihydroxyphenylethyleneglycol + NAD+  (cytosol)
   Genes: g.26596.CDS.2968 or g.26596.CDS.3076

2. 3-Hydroxy-L-Tyrosine Carboxy-Lyase, EC 4.1.1.28
   L-dopa + H+ => CO2 + dopaminium(1+)  (cytosol)
   Genes: g.26596.CDS.656

3. Arogenate dehydrogenase (NAD+)
   L-Arogenate + NAD+ <=> CO2 + NADH + L-tyrosine  (cytosol)
   Genes: 393305.7.peg.945

4. L-Tyrosine Carboxy-Lyase, EC 4.1.1.25, 4.1.1.28
   H+ + L-tyrosine => CO2 + tyraminium  (cytosol)
   Genes: g.26596.CDS.656

5. Catechol O-Methyltransferase, EC 2.1.1.27
   S-Adenosyl-L-methionine + tyraminium => N-methyltyraminium + S-Adenosyl-L-homocysteine + H+  (cytosol)
   Genes: g.26596.CDS.2724

6. Tyrosine Transaminase, EC 2.6.1.1, 2.6.1.5, 2.6.1.57
   2-Oxoglutarate + L-tyrosine <=> 3-(4-hydroxyphenyl)pyruvate + L-glutamate(1-)  (cytosol)
   Genes: 393305.7.peg.2940

7. prephenate dehydrogenase, EC 1.3.1.12
   NAD+ + Prephenate => 3-(4-hydroxyphenyl)pyruvate + CO2 + NADH  (cytosol)
   Genes: 393305.7.peg.945

8. PrephenateNADP+ oxidoreductase(decarboxylating), EC 1.3.1.13
   NADP+ + Prephenate => 3-(4-hydroxyphenyl)pyruvate + CO2 + NADPH  (cytosol)
   Genes: g.26596.CDS.423

Genes: g.26596.CDS.2968, g.26596.CDS.3076, g.26596.CDS.656, 393305.7.peg.945, g.26596.CDS.423, g.26596.CDS.2724, 393305.7.peg.2940